Pathway: Phenylalanine, tyrosine and tryptophan biosynthesis - Actinoplanes sp. N902-109
KEGG pathway actn00400
Organism: Actinoplanes sp. N902-109 (Prokaryotes > Bacteria > Actinomycetota > Actinoplanes)
The steps and any description are KEGG's general ones. This genome's genes are matched to them by orthology.
Class: Metabolism > Amino acid metabolism

Shikimate pathway, phosphoenolpyruvate + erythrose-4P => chorismate (module M00022, partly present):
1) Phosphoenolpyruvate + D-Erythrose 4-phosphate => 2-Dehydro-3-deoxy-D-arabino-heptonate 7-phosphate. Phosphoenolpyruvate + D-Erythrose 4-phosphate + H2O <=> 2-Dehydro-3-deoxy-D-arabino-heptonate 7-phosphate + Orthophosphate (R01826, EC 2.5.1.54). Catalysed by 3-deoxy-7-phosphoheptulonate synthase: L083_0828, aroG (L083_2887), L083_1939, aroF (L083_5705).
2) 2-Dehydro-3-deoxy-D-arabino-heptonate 7-phosphate => 3-Dehydroquinate. 2-Dehydro-3-deoxy-D-arabino-heptonate 7-phosphate <=> 3-Dehydroquinate + Orthophosphate (R03083, EC 4.2.3.4). Catalysed by 3-dehydroquinate synthase: L083_5937.
3) 3-Dehydroquinate <=> 3-Dehydroshikimate. 3-Dehydroquinate <=> 3-Dehydroshikimate + H2O (R03084, EC 4.2.1.10). Catalysed by 3-dehydroquinate dehydratase II: aroQ (L083_5936).
4) 3-Dehydroshikimate <=> Shikimate. Reaction R02413. No gene is listed for this step.
5) Shikimate => Shikimate 3-phosphate. ATP + Shikimate <=> ADP + Shikimate 3-phosphate (R02412, EC 2.7.1.71). Catalysed by shikimate kinase: L083_5939.
6) Shikimate 3-phosphate <=> 5-O-(1-Carboxyvinyl)-3-phosphoshikimate. Phosphoenolpyruvate + Shikimate 3-phosphate <=> Orthophosphate + 5-O-(1-Carboxyvinyl)-3-phosphoshikimate (R03460, EC 2.5.1.19). Catalysed by 3-phosphoshikimate 1-carboxyvinyltransferase: L083_2002, L083_7227.
7) 5-O-(1-Carboxyvinyl)-3-phosphoshikimate => Chorismate. 5-O-(1-Carboxyvinyl)-3-phosphoshikimate <=> Chorismate + Orthophosphate (R01714, EC 4.2.3.5). Catalysed by chorismate synthase: aroC (L083_5940).

Tryptophan biosynthesis, chorismate => tryptophan (module M00023, partly present):
1) Chorismate => Anthranilate. Chorismate + Ammonia <=> Anthranilate + Pyruvate + H2O (R00985, EC 4.1.3.27). Catalysed by anthranilate synthase component I: L083_2081. Alternatively: Chorismate + L-Glutamine <=> Anthranilate + Pyruvate + L-Glutamate (R00986, EC 4.1.3.27). Catalysed by anthranilate synthase component I: L083_2081.
2) Anthranilate <=> N-(5-Phospho-D-ribosyl)anthranilate. N-(5-Phospho-D-ribosyl)anthranilate + Diphosphate <=> Anthranilate + 5-Phospho-alpha-D-ribose 1-diphosphate (R01073, EC 2.4.2.18). Catalysed by anthranilate phosphoribosyltransferase: trpD (L083_1896).
3) N-(5-Phospho-D-ribosyl)anthranilate <=> 1-(2-Carboxyphenylamino)-1-deoxy-D-ribulose 5-phosphate (R03509, EC 5.3.1.24). Catalysed by phosphoribosyl isomerase A: L083_2043.
4) 1-(2-Carboxyphenylamino)-1-deoxy-D-ribulose 5-phosphate <=> Indoleglycerol phosphate. 1-(2-Carboxyphenylamino)-1-deoxy-D-ribulose 5-phosphate <=> Indoleglycerol phosphate + CO2 + H2O (R03508, EC 4.1.1.48). Catalysed by indole-3-glycerol phosphate synthase: trpC (L083_2086).
5) Indoleglycerol phosphate <=> L-Tryptophan. L-Serine + Indoleglycerol phosphate <=> L-Tryptophan + D-Glyceraldehyde 3-phosphate + H2O (R02722, EC 4.2.1.20). Catalysed by tryptophan synthase alpha chain: trpA (L083_2088), L083_4576; tryptophan synthase beta chain: trpB (L083_2087), L083_4577.

Phenylalanine biosynthesis, chorismate => phenylpyruvate => phenylalanine (module M00024, partly present):
1) Chorismate <=> Prephenate (R01715, EC 5.4.99.5). Catalysed by chorismate mutase: L083_1040.
2) Prephenate => Phenylpyruvate. Prephenate <=> Phenylpyruvate + H2O + CO2 (R01373, EC 4.2.1.51). Catalysed by prephenate dehydratase: L083_8131.
3) Phenylpyruvate <=> L-Phenylalanine. L-Phenylalanine + 2-Oxoglutarate <=> Phenylpyruvate + L-Glutamate (R00694, EC 2.6.1.1, 2.6.1.9). Catalysed by aspartate aminotransferase: L083_2740; histidinol-phosphate aminotransferase: hisC (L083_2038), L083_1436, L083_7824.

Tyrosine biosynthesis, chorismate => HPP => tyrosine (module M00025, partly present):
1) Chorismate <=> Prephenate. Reaction R01715 (L083_1040), as in step 1 of module M00024.
2) Prephenate <=> 3-(4-Hydroxyphenyl)pyruvate. Prephenate + NAD+ <=> 3-(4-Hydroxyphenyl)pyruvate + CO2 + NADH + H+ (R01728, EC 1.3.1.12). Catalysed by prephenate dehydrogenase: tyrA (L083_7970).
3) 3-(4-Hydroxyphenyl)pyruvate <=> L-Tyrosine. L-Tyrosine + 2-Oxoglutarate <=> 3-(4-Hydroxyphenyl)pyruvate + L-Glutamate (R00734, EC 2.6.1.1, 2.6.1.9). Catalysed by aspartate aminotransferase: L083_2740; histidinol-phosphate aminotransferase: hisC, L083_1436, L083_7824.

Further reactions:
L-Arogenate => L-Phenylalanine. L-Arogenate <=> L-Phenylalanine + H2O + CO2 (R00691, EC 4.2.1.51). Catalysed by prephenate dehydratase: L083_8131.
Chorismate => (4R,5R)-4,5-Dihydroxycyclohexa-1(6),2-diene-1-carboxylate. Chorismate + H2O <=> (4R,5R)-4,5-Dihydroxycyclohexa-1(6),2-diene-1-carboxylate + Pyruvate (R10583, EC 3.3.2.13). Catalysed by chorismatase: rapK (L083_2967).
Indoleglycerol phosphate <=> Indole. Indoleglycerol phosphate <=> Indole + D-Glyceraldehyde 3-phosphate (R02340, EC 4.2.1.20). Catalysed by tryptophan synthase alpha chain: trpA, L083_4576; tryptophan synthase beta chain: trpB, L083_4577.
Indole => L-Tryptophan. L-Serine + Indole <=> L-Tryptophan + H2O (R00674, EC 4.2.1.20). Catalysed by tryptophan synthase alpha chain: trpA, L083_4576; tryptophan synthase beta chain: trpB, L083_4577.
